One subsystem of 867_or_mb1_mdr_rdr_dp_mb2_lib_bz_fix (JorgeAEP/JorgeEspejel_MasterThesis), a genome-scale metabolic model of an organism or community that the file does not name: 4 reactions and 3 genes.
The model file names no subsystems; reactions are grouped by the subsystem or pathway that their identifiers have in BiGG, VMH, KEGG or MetaCyc, so a group may be only a fragment of its pathway.

reaction | equation | compartment | EC | gene rule | PMID
Cadmium  Cd2  transport out via proton antiport  cytosolexternal | Cadmium [cytosol] + H+ [periplasm] → Cadmium [extracellular space] + H+ [cytosol] | several | - | NKCLLO_01051 and NKCLLO_04173 | -
Cadmium  Cd2  transport out via proton antiport  periplasmexternal | Cadmium [periplasm] + H+ [periplasm] → Cadmium [extracellular space] + H+ [cytosol] | several | - | NKCLLO_01051 and NKCLLO_04173 | -
Zinc  Zn2  transport out via proton antiport  cytosolexternal | H+ [periplasm] + Zinc [cytosol] → H+ [cytosol] + Zinc [extracellular space] | several | - | (NKCLLO_01050 and NKCLLO_01051) or (NKCLLO_01051 and NKCLLO_04173) | -
Zinc  Zn2  transport out via proton antiport  periplasmexternal | H+ [periplasm] + Zinc [periplasm] → H+ [cytosol] + Zinc [extracellular space] | several | - | (NKCLLO_01050 and NKCLLO_01051) or (NKCLLO_01051 and NKCLLO_04173) | -

Subsystem: Heavy Metal Tolerance